Drug metabolism in Escherichia coli KTE173
Subsystem of AGORA2 Escherichia coli KTE173, a genome-scale metabolic model of Escherichia coli KTE173, version 2.01. It holds 182 reactions and 4 genes.

1. 1-hydroxy S-ibuprofen beta-glucuronidase (1HIBUP_S_GLCAASE)
   1-hydroxy S-ibuprofen-glucuronide + H2O → 1-hydroxy S-ibuprofen + D-glucuronate + H+  (cytosol)
   Genes: 1181724.3.2164_56.peg

2. 1-OH-midazolam-glucuronide beta-glucuronidase (1HMDGLUC_GLCAASE)
   1-OH-midazolam-glucuronide + H2O → 1-OH-midazolam + D-glucuronate  (cytosol)
   Genes: 1181724.3.2164_56.peg

3. 2-hydroxy-atorvastatin-acyl-glucuronide beta-glucuronidase (2HATVACIDGLUC_GLCAASE)
   2-hydroxy-atorvastatin-acyl-glucuronide + H2O → 2-hydroxy-atorvastatin-acid / ortho-hydroxy-atorvastatin acid + D-glucuronate + H+  (cytosol)
   Genes: 1181724.3.2164_56.peg

4. 2-hydroxy-atorvastatin-lactone-glucuronide beta-glucuronidase (2HATVLACGLUC_GLCAASE)
   2-hydroxy-atorvastatin-lactone-glucuronide + H2O → 2-hydroxy-atorvastatin-lactone / ortho-hydroxy-atorvastatin lactone + D-glucuronate  (cytosol)
   Genes: 1181724.3.2164_56.peg

5. 2-hydroxy-S-ibuprofen beta-glucuronidase (2HIBUP_S_GLCAASE)
   2-hydroxy S-ibuprofen-glucuronide + H2O → 2-hydroxy-S-ibuprofen + D-glucuronate + H+  (cytosol)
   Genes: 1181724.3.2164_56.peg

6. 2-Hydroxy Carbamazepine Glucuronide beta-glucuronidase (2OH_CBZ_GLC_GLCAASE)
   2-Hydroxy Carbamazepine Glucuronide + H2O → 2-Hydroxycarbamazepine + D-glucuronate  (cytosol)
   Genes: 1181724.3.2164_56.peg

7. 2-Hydroxymetronidazole Glucuronide beta-glucuronidase (2OH_MTZ_GLC_GLCAASE)
   2-Hydroxymetronidazole Glucuronide + H2O → 2-Hydroxymetronidazole + D-glucuronate  (cytosol)
   Genes: 1181724.3.2164_56.peg

8. 3-hydroxy S-ibuprofen beta-glucuronidase (3HIBUP_S_GLCAASE)
   3-hydroxy S-ibuprofen-glucuronide + H2O → 3-hydroxy S-ibuprofen + D-glucuronate + H+  (cytosol)
   Genes: 1181724.3.2164_56.peg

9. 3-Hydroxy Carbamazepine Glucuronide beta-glucuronidase (3OH_CBZ_GLC_GLCAASE)
   3-Hydroxy Carbamazepine Glucuronide + H2O → 3-Hydroxycarbamazepine + D-glucuronate  (cytosol)
   Genes: 1181724.3.2164_56.peg

10. 3-Hydroxydesloratadine Glucuronide beta-glucuronidase (3OH_DLOR_GLC_GLCAASE)
   3-Hydroxydesloratadine Glucuronide + H2O → 3-Hydroxydesloratadine + D-glucuronate  (cytosol)
   Genes: 1181724.3.2164_56.peg

11. 3-Hydroxy N-Desethylamiodarone Glucuronide (3-Hydroxy_MDEA_Glc) (M15) beta-glucuronidase (3OH_MDEA_GLC_GLCAASE)
   3-Hydroxy N-Desethylamiodarone Glucuronide (3-Hydroxy_MDEA_Glc) (M15) + H2O → 3-Hydroxy N-Desethylamiodarone (3-Hydroxy_MDEA) (M8) + D-glucuronate  (cytosol)
   Genes: 1181724.3.2164_56.peg

12. 3-Hydroxymorphinan O-Glucuronide beta-glucuronidase (3OH_MXN_GLC_GLCAASE)
   3-Hydroxymorphinan O-Glucuronide + H2O → 3-Hydroxymorphinan + D-glucuronate  (cytosol)
   Genes: 1181724.3.2164_56.peg

13. 4-Dehydroxytempol 1-O-Glucuronide beta-glucuronidase (4DH_TPNO_1GLC_GLCAASE)
   4-Dehydroxytempol 1-O-Glucuronide + H2O → 4-Dehydroxytempol + D-glucuronate + H+  (cytosol)
   Genes: 1181724.3.2164_56.peg

14. 4-OH-midazolam-glucuronide beta-glucuronidase (4HMDGLUC_GLCAASE)
   4-OH-midazolam-glucuronide + H2O → 4-OH-midazolam + D-glucuronate  (cytosol)
   Genes: 1181724.3.2164_56.peg

15. 4-Hydroxydiclofenac Glucuronide beta-glucuronidase (4OH_DCF_GLC_GLCAASE)
   4-Hydroxydiclofenac Glucuronide + H2O → 4-Hydroxydiclofenac + D-glucuronate + H+  (cytosol)
   Genes: 1181724.3.2164_56.peg

16. 4-Hydroxybenzyl Ketoprofen Glucuronide beta-glucuronidase (4OH_KP_GLC_GLCAASE)
   4-Hydroxybenzyl Ketoprofen Glucuronide + H2O → 4-Hydroxybenzyl Ketoprofen + D-glucuronate + H+  (cytosol)
   Genes: 1181724.3.2164_56.peg

17. 4-Hydroxy Levamisole Glucuronide beta-glucuronidase (4OH_LEVOLE_GLC_GLCAASE)
   4-Hydroxy Levamisole Glucuronide + H2O → 4-Hydroxy Levamisole (M1) + D-glucuronate  (cytosol)
   Genes: 1181724.3.2164_56.peg

18. 4-Hydroxymethamphetamine Glucuronide beta-glucuronidase (4OH_METH_GLC_GLCAASE)
   4-Hydroxymethamphetamine Glucuronide + H2O → 4-Hydroxymethamphetamine + D-glucuronate + H+  (cytosol)
   Genes: 1181724.3.2164_56.peg

19. 4-Hydroxypropranolol Glucuronide beta-glucuronidase (4OH_PROPL_GLC_GLCAASE)
   4-Hydroxypropranolol Glucuronide + H2O → 4-Hydroxypropanolol + D-glucuronate  (cytosol)
   Genes: 1181724.3.2164_56.peg

20. 4-Hydroxy Triazolam Glucuronide beta-glucuronidase (4OH_TRZ_GLC_GLCAASE)
   4-Hydroxy Triazolam Glucuronide + H2O → 4-Hydroxytriazolam + D-glucuronate  (cytosol)
   Genes: 1181724.3.2164_56.peg

21. 4-Hydroxyvoriconazole Glucuronide beta-glucuronidase (4OH_VCZ_GLC_GLCAASE)
   4-Hydroxyvoriconazole Glucuronide + H2O → 4-Hydroxyvoriconazole + D-glucuronate + H+  (cytosol)
   Genes: 1181724.3.2164_56.peg

22. Dihydrouracil Dehydrogenase (NADP) (5,6-dihydro-fluorouracil) (56DFURADH)
   5,6-Dihydro-5-fluorouracil + NADP+ ⇌ 5-Fluorouracil + H+ + NADPH  (cytosol)
   Genes: 1181724.3.2743_36.peg

23. 5-hydroxy-fluvastatin-glucuronide beta-glucuronidase (5OHFVSGLU_GLCAASE)
   5-hydroxy-fluvastatin-glucuronide + H2O → 5-hydroxy-fluvastatin + D-glucuronate  (cytosol)
   Genes: 1181724.3.2164_56.peg

24. 5-Hydroxy-Sulfapyridine-O-Glucuronide beta-glucuronidase (5OH_SULFP_GLC_GLCAASE)
   5-Hydroxy-Sulfapyridine-O-Glucuronide + H2O → 5-Hydroxy-Sulfapyridine + D-glucuronate + H+  (cytosol)
   Genes: 1181724.3.2164_56.peg

25. 6-beta-OH-gliclazide-glucuronide beta-glucuronidase (6BHGLZGLC_GLCAASE)
   6-beta-OH-gliclazide-glucuronide + H2O → 6-beta-OH-gliclazide + D-glucuronate  (cytosol)
   Genes: 1181724.3.2164_56.peg

26. 6-hydroxy-fluvastatin-glucuronide beta-glucuronidase (6OHFVSGLU_GLCAASE)
   6-hydroxy-fluvastatin-glucuronide + H2O → 6-hydroxy-fluvastatin + D-glucuronate  (cytosol)
   Genes: 1181724.3.2164_56.peg

27. 7-beta-OH-gliclazide beta-glucuronidase (7BHGLZ_GLCAASE)
   7-beta-OH-gliclazide-glucuronide + H2O → 7-beta-OH-gliclazide + D-glucuronate  (cytosol)
   Genes: 1181724.3.2164_56.peg

28. 7-hydroxy-Efavirenz Glucuronide beta-glucuronidase (7OH_EFV_GLC_GLCAASE)
   7-hydroxy-Efavirenz Glucuronide + H2O → 7-hydroxy-Efavirenz + D-glucuronate + H+  (cytosol)
   Genes: 1181724.3.2164_56.peg

29. 8 14-Dihydroxyefavirenz Glucuronide beta-glucuronidase (814DIOH_EFV_GLC_GLCAASE)
   8,14-Dihydroxyefavirenz Glucuronide + H2O → 8,14-Dihydroxyefavirenz + D-glucuronate + H+  (cytosol)
   Genes: 1181724.3.2164_56.peg

30. 8-hydroxy-Efavirenz Glucuronide beta-glucuronidase (8OH_EFV_GLC_GLCAASE)
   8-hydroxy-Efavirenz Glucuronide + H2O → 8-hydroxy-Efavirenz + D-glucuronate + H+  (cytosol)
   Genes: 1181724.3.2164_56.peg

31. 5-aminosalicylic acid acetylation (AC5ASAc)
   5-Aminosalicylic Acid (Mesalamine) + Acetyl-CoA → N-Acetyl-5-Aminosalicylic Acid + CoA  (cytosol)
   Genes: 1181724.3.2055_48.peg

32. Acetaminophen glucuronide beta-glucuronidase (ACMPGLU_GLCAASE)
   Acetaminophen glucuronide + H2O → acetaminophen/ paracetamol + D-glucuronate  (cytosol)
   Genes: 1181724.3.2164_56.peg

33. Acetaminophen Glucuronide beta-glucuronidase (ACMP_GLC_GLCAASE)
   Acetaminophen Glucuronide + H2O → acetaminophen/ paracetamol + D-glucuronate  (cytosol)
   Genes: 1181724.3.2164_56.peg

34. Acetyl 4-Aminobenzoylglycine Glucuronide beta-glucuronidase (AC_AMN_B_GLY_GLC_GLCAASE)
   Acetyl 4-Aminobenzoylglycine Glucuronide + H2O → Acetyl 4-Aminobenzoylglycine + D-glucuronate  (cytosol)
   Genes: 1181724.3.2164_56.peg

35. Glycerone Phosphate Phosphohydrolase (Fostamatinib), periplasmatic (ALKP_R788epp)
   O2 [periplasm] + R788 (Fostamatinib) [periplasm] → CO2 [periplasm] + H+ [cytosol] + phosphate [cytosol] + R406 [periplasm]

36. 4-Hydroxyalprazolam Glucuronide beta-glucuronidase (ALPZ_4OH_GLC_GLCAASE)
   4-Hydroxyalprazolam Glucuronide + H2O → 4-Hydroxyalprazolam + D-glucuronate  (cytosol)
   Genes: 1181724.3.2164_56.peg

37. Alpha-Hydroxyalprazolam Glucuronide beta-glucuronidase (ALPZ_AOH_GLC_GLCAASE)
   Alpha-Hydroxyalprazolam Glucuronide + H2O → Alpha-Hydroxyalprazolam + D-glucuronate  (cytosol)
   Genes: 1181724.3.2164_56.peg

38. Desmethylalfentanil Glucuronide (AM14 Glucuronide) beta-glucuronidase (AM14_GLC_GLCAASE)
   Desmethylalfentanil Glucuronide (AM14 Glucuronide) + H2O → Desmethylalfentanil (AM14) + D-glucuronate + H+  (cytosol)
   Genes: 1181724.3.2164_56.peg

39. AM1c-glucuronide (cyclosporine) beta-glucuronidase (AM1CGLC_GLCAASE)
   AM1c-glucuronide (cyclosporine) + H2O → AM1c (cyclosporine) + D-glucuronate  (cytosol)
   Genes: 1181724.3.2164_56.peg

40. N-(4-Hydroxyphenyl)Propanamide Glucuronide (AM5 Glucuronide) beta-glucuronidase (AM5_GLC_GLCAASE)
   N-(4-Hydroxyphenyl)Propanamide Glucuronide (AM5 Glucuronide) + H2O → N-(4-Hydroxyphenyl)Propanamide (AM5) + D-glucuronate + H+  (cytosol)
   Genes: 1181724.3.2164_56.peg

41. Desmethylnoralfentanil Glucuronide (AM6 Glucuronide) beta-glucuronidase (AM6_GLC_GLCAASE)
   Desmethylnoralfentanil Glucuronide (AM6 Glucuronide) + H2O → Desmethylnoralfentanil (AM6) + D-glucuronate + H+  (cytosol)
   Genes: 1181724.3.2164_56.peg

42. Carboxylamiodarone Glucuronide (M19) beta-glucuronidase (AMIO_C_GLC_GLCAASE)
   Carboxylamiodarone Glucuronide (M19) + H2O → Carboxylamiodarone (M12) + D-glucuronate + H+  (cytosol)
   Genes: 1181724.3.2164_56.peg

43. Amiodarone Glucuronide (M16) beta-glucuronidase (AMIO_GLC_GLCAASE)
   Amiodarone Glucuronide (M16) + H2O → Amiodarone + D-glucuronate + H+  (cytosol)
   Genes: 1181724.3.2164_56.peg

44. Amantadine M6 Glucuronide beta-glucuronidase (AMNTD_M6_GLC_GLCAASE)
   Amantadine M6 Glucuronide + H2O → Oxidation Product Of M3 M6 + D-glucuronate  (cytosol)
   Genes: 1181724.3.2164_56.peg

45. 4-Aminobenzoylglycine Glucuronide beta-glucuronidase (AMN_B_GLY_GLC_GLCAASE)
   4-Aminobenzoylglycine Glucuronide + H2O → 4-Aminobenzoylglycine + D-glucuronate  (cytosol)
   Genes: 1181724.3.2164_56.peg

46. atorvastatin-acyl-glucuronide / G2 beta-glucuronidase (ATVACYLGLUC_GLCAASE)
   atorvastatin-acyl-glucuronide / G2 → atorvastatin-lactone + D-glucuronate  (cytosol)
   Genes: 1181724.3.2164_56.peg

47. atorvastatin-ether-glucuronide -G1 beta-glucuronidase (ATVETHGLUC_GLCAASE)
   atorvastatin-ether-glucuronide -G1 + 2 H2O → atorvastatin-acid + 2 D-glucuronate  (cytosol)
   Genes: 1181724.3.2164_56.peg

48. atorvastatin-lactone-ether-glucuronide / G3 beta-glucuronidase (ATVLACGLUC_GLCAASE)
   atorvastatin-lactone-ether-glucuronide / G3 + H2O → atorvastatin-lactone + D-glucuronate  (cytosol)
   Genes: 1181724.3.2164_56.peg

49. Bis-(P-Hydroxy-Phenyl)-Pyridyl-2-Methane Glucuronide beta-glucuronidase (BHPM_GLC_GLCAASE)
   Bis-(P-Hydroxy-Phenyl)-Pyridyl-2-Methane Glucuronide + H2O → (Bis-(P-Hydroxyphenyl)-Pyridyl-2-Methane + D-glucuronate + H+  (cytosol)
   Genes: 1181724.3.2164_56.peg

50. BILR M10 beta-glucuronidase (BILR_M10_GLCAASE)
   BILR M10 + H2O → BILR 355 + D-glucuronate + H+  (cytosol)
   Genes: 1181724.3.2164_56.peg

51. BILR M12 beta-glucuronidase (BILR_M12_GLCAASE)
   BILR M12 + H2O → BILR M7 + D-glucuronate + H+  (cytosol)
   Genes: 1181724.3.2164_56.peg

52. BILR M15 beta-glucuronidase (BILR_M15_GLCAASE)
   BILR M15 + H2O → BILR M14 + D-glucuronate + H+  (cytosol)
   Genes: 1181724.3.2164_56.peg

53. BILR M16 beta-glucuronidase (BILR_M16_GLCAASE)
   BILR M16 + H2O → BILR 355 + D-glucuronate + H+  (cytosol)
   Genes: 1181724.3.2164_56.peg

54. Bosentan Glucuronide beta-glucuronidase (BSN_GLC_GLCAASE)
   Bosentan Glucuronide + H2O → Bosentan + D-glucuronate + H+  (cytosol)
   Genes: 1181724.3.2164_56.peg

55. Benzoic Acid Glucuronide beta-glucuronidase (BZ_GLC_GLCAASE)
   Benzoic Acid Glucuronide + H2O → benzoate + D-glucuronate + H+  (cytosol)
   Genes: 1181724.3.2164_56.peg

56. S-carboxy ibuprofen beta-glucuronidase (CARIBUP_S_GLCAASE)
   S-carboxy ibuprofen glucuronide + H2O → S-carboxy ibuprofen + D-glucuronate + H+  (cytosol)
   Genes: 1181724.3.2164_56.peg

57. Carbamazepine Glucuronide beta-glucuronidase (CBZ_GLC_GLCAASE)
   Carbamazepine Glucuronide + H2O → Carbamazepine + D-glucuronate  (cytosol)
   Genes: 1181724.3.2164_56.peg

58. Cytochrome Cbb3 oxidase (Ubiquinol), periplasmatic (CCOuqpp)
   4 H+ [cytosol] + 0.5 O2 [cytosol] + Ubiquinol-8 [cytosol] → H2O [cytosol] + 4 H+ [periplasm] + Ubiquinone-8 [cytosol]

59. CD6168 Glucuronide beta-glucuronidase (CD6168_GLC_GLCAASE)
   CD6168 Glucuronide + H2O → CD6168 + D-glucuronate + 2 H+  (cytosol)
   Genes: 1181724.3.2164_56.peg

60. Chloramphenicol 3-Glucuronide beta-glucuronidase (CHLPHNCL_GLC_GLCAASE)
   Chloramphenicol 3-Glucuronide + H2O → Chloramphenicol + D-glucuronate  (cytosol)
   Genes: 1181724.3.2164_56.peg

61. Carboxycelecoxib Glucuronide beta-glucuronidase (CLCXB_C_GLC_GLCAASE)
   Carboxycelecoxib Glucuronide + H2O → Carboxycelecoxib + D-glucuronate + H+  (cytosol)
   Genes: 1181724.3.2164_56.peg

62. Celecoxib Glucuronide beta-glucuronidase (CLCXB_GLC_GLCAASE)
   Celecoxib Glucuronide + H2O → Celecoxib + D-glucuronate  (cytosol)
   Genes: 1181724.3.2164_56.peg

63. Clopidogrel Acyl-Beta-D-Glucuronide beta-glucuronidase (CLOBI_GLC_GLCAASE)
   Clopidogrel Acyl-Beta-D-Glucuronide + H2O → Clopidogrel Carboxylic Acid + D-glucuronate  (cytosol)
   Genes: 1181724.3.2164_56.peg

64. cerivastatin-M1-glucuronide beta-glucuronidase (CVM1GLUC_GLCAASE)
   cerivastatin-M1-glucuronide + H2O → cerivastatin-M1 + D-glucuronate  (cytosol)
   Genes: 1181724.3.2164_56.peg

65. cerivastatin-M23-glucuronide beta-glucuronidase (CVM23GLUC_GLCAASE)
   cerivastatin-M23-glucuronide + H2O → cerivastatin-M23 + D-glucuronate  (cytosol)
   Genes: 1181724.3.2164_56.peg

66. Deaminated Amiodarone Glucuronide (M14) beta-glucuronidase (DAA_GLC_GLCAASE)
   Deaminated Amiodarone Glucuronide (M14) + H2O → Deaminated Amiodarone (M5) + D-glucuronate  (cytosol)
   Genes: 1181724.3.2164_56.peg

67. Diclofenac Acyl Glucuronide beta-glucuronidase (DCF_GLC_GLCAASE)
   Diclofenac Acyl Glucuronide + H2O → Diclofenac + D-glucuronate + H+  (cytosol)
   Genes: 1181724.3.2164_56.peg

68. Di-N-Desethylamiodarone Glucuronide Conjugate (DDEA_Glc) beta-glucuronidase (DDEA_GLC_GLCAASE)
   Di-N-Desethylamiodarone Glucuronide Conjugate (DDEA_Glc) + H2O → Di-N-Desethylamiodarone (DDEA) + D-glucuronate  (cytosol)
   Genes: 1181724.3.2164_56.peg

69. Desmethylastemozole Glucuronide beta-glucuronidase (DES_ASTZL_GLC_GLCAASE)
   Desmethylastemozole Glucuronide + H2O → Desmethylastemizole + D-glucuronate  (cytosol)
   Genes: 1181724.3.2164_56.peg

70. Digoxin 16-Glucuronide beta-glucuronidase (DIGOXIN_GLC_GLCAASE)
   Digoxin 16-Glucuronide + H2O → Digoxin + D-glucuronate + H+  (cytosol)
   Genes: 1181724.3.2164_56.peg

71. Deleobuvir Glucuronide beta-glucuronidase (DLB_GLC_GLCAASE)
   Deleobuvir Glucuronide + H2O → Deleobuvir + D-glucuronate + 2 H+  (cytosol)
   Genes: 1181724.3.2164_56.peg

72. Donepezil Metabolite M11 beta-glucuronidase (DNPZ_M11_GLCAASE)
   Donepezil Metabolite M11 + H2O → 6-O-Desmethyldonepezil + D-glucuronate  (cytosol)
   Genes: 1181724.3.2164_56.peg

73. Donepezil Metabolite M12 beta-glucuronidase (DNPZ_M12_GLCAASE)
   Donepezil Metabolite M12 + H2O → 5-O-Desmethyl Donepezil + D-glucuronate  (cytosol)
   Genes: 1181724.3.2164_56.peg

74. Donepezil Metabolite M13 beta-glucuronidase (DNPZ_M13_GLCAASE)
   Donepezil Metabolite M13 + H2O → Donepezil Metabolite M9 + D-glucuronate  (cytosol)
   Genes: 1181724.3.2164_56.peg

75. Donepezil Metabolite M14 beta-glucuronidase (DNPZ_M14_GLCAASE)
   Donepezil Metabolite M14 + H2O → Donepezil Metabolite M9 + D-glucuronate  (cytosol)
   Genes: 1181724.3.2164_56.peg

76. Etravarine Dihydroxylated Glucuronide beta-glucuronidase (DOH_ETR_GLC_GLCAASE)
   Etravarine Dihydroxylated Glucuronide + H2O → Etravarine Dihydroxylated (M4, M5, M6) + D-glucuronate + H+  (cytosol)
   Genes: 1181724.3.2164_56.peg

77. Dihydroxyvoriconazole Glucuronide beta-glucuronidase (DOH_VCZ_GLC_GLCAASE)
   Dihydroxyvoriconazole Glucuronide + H2O → Dihydroxyvoriconazole + D-glucuronate + H+  (cytosol)
   Genes: 1181724.3.2164_56.peg

78. Dextrorphan O-Glucuronide beta-glucuronidase (DXO_GLC_GLCAASE)
   Dextrorphan O-Glucuronide + H2O → Dextrorphan + D-glucuronate + H+  (cytosol)
   Genes: 1181724.3.2164_56.peg

79. Efavirenz Glucuronide beta-glucuronidase (EFV_GLC_GLCAASE)
   Efavirenz Glucuronide + H2O → Efavirenz + D-glucuronate + H+  (cytosol)
   Genes: 1181724.3.2164_56.peg

80. Eltrombopag Glucuronide (M2) beta-glucuronidase (ELTR_GLC_GLCAASE)
   Eltrombopag Glucuronide (M2) + H2O → Eltrombopag + D-glucuronate + H+  (cytosol)
   Genes: 1181724.3.2164_56.peg

81. Eltrombopag M4 (Glucuronide Conjugate) beta-glucuronidase (ELTR_M4_GLCAASE)
   Eltrombopag M4 (Glucuronide Conjugate) + H2O → D-glucuronate + H+ + Sb_Y (Intermediate Of M4)  (cytosol)
   Genes: 1181724.3.2164_56.peg

82. Estradiol-17-glucuronide beta-glucuronidase (ESTRADIOLGLC_GLCAASE)
   17beta-estradiol 3-glucosiduronic acid + H2O → Estradiol c + D-glucuronate + H+  (cytosol)
   Genes: 1181724.3.2164_56.peg

83. Estriol-16-glucuronide beta-glucuronidase (ESTRIOLGLC_GLCAASE)
   16-Glucuronide-estriol + H2O → Estriol c + D-glucuronate + H+  (cytosol)
   Genes: 1181724.3.2164_56.peg

84. Estrone-3-glucuronide beta-glucuronidase (ESTRONEGLC_GLCAASE)
   estrone 3-glucosiduronic acid + H2O → Estrone cytosol + D-glucuronate + H+  (cytosol)
   Genes: 1181724.3.2164_56.peg

85. Ezetimibe Glucuronide beta-glucuronidase (EZTMB_GLC_GLCAASE)
   Ezetimibe Glucuronide + H2O → Ezetimibe + D-glucuronate  (cytosol)
   Genes: 1181724.3.2164_56.peg

86. Cytosine Deaminase (5-Fluorocytosine) (FCSND)
   5-Fluorocytosine + H2O + H+ → 5-Fluorouracil + Ammonium  (cytosol)
   Genes: 1181724.3.936.peg

87. Cytosine Deaminase (5-Fluorocytosine), periplasmatic (FCSNDepp)
   5-Fluorocytosine + H2O + H+ → 5-Fluorouracil + Ammonium  (periplasm)

88. fluvstatin-glucuronide beta-glucuronidase (FVSGLUC_GLCAASE)
   fluvstatin-glucuronide + H2O → fluvastatin + D-glucuronate  (cytosol)
   Genes: 1181724.3.2164_56.peg

89. des-isopropyl-dihydro-fluvastatin-tetranor-glucuronide beta-glucuronidase (FVSTETGLU_GLCAASE)
   des-isopropyl-dihydro-fluvastatin-tetranor-glucuronide + H2O → des-isopropyl-dihydro-fluvastatin-tetranor + D-glucuronate  (cytosol)
   Genes: 1181724.3.2164_56.peg

90. Galantamine Glucuronide beta-glucuronidase (GLTMN_GLC_GLCAASE)
   Galantamine Glucuronide + H2O → D-glucuronate + Galantamine  (cytosol)
   Genes: 1181724.3.2164_56.peg

91. Gemfibrozil 1-O-Beta-Glucuronide beta-glucuronidase (GMFL_GLC_GLCAASE)
   Gemfibrozil 1-O-Beta-Glucuronide + H2O → D-glucuronate + Gemfibrozil + H+  (cytosol)
   Genes: 1181724.3.2164_56.peg

92. M3 Glucuronide beta-glucuronidase (GMFL_MIII_GLC_GLCAASE)
   M3 Glucuronide + H2O → D-glucuronate + Gemfibrozil M3 (Benzoic Acid Metabolite) + H+  (cytosol)
   Genes: 1181724.3.2164_56.peg

93. M2 Glucuronide beta-glucuronidase (GMFL_MII_GLC_GLCAASE)
   M2 Glucuronide + H2O → D-glucuronate + Gemfibrozil M2 (Benzyl Alcohol Metabolite) + H+  (cytosol)
   Genes: 1181724.3.2164_56.peg

94. M1 Glucuronide beta-glucuronidase (GMFL_MI_GLC_GLCAASE)
   M1 Glucuronide + H2O → D-glucuronate + Gemfibrozil M1 (4-Ring Hydroxylated Metabolite) + H+  (cytosol)
   Genes: 1181724.3.2164_56.peg

95. glucuronide-thiomethyl-acetaminophen conjugate beta-glucuronidase (GTACMP_GLCAASE)
   glucuronide-thiomethyl-acetaminophen conjugate + H2O → D-glucuronate + thiomethyl-conjugate-acetaminophen  (cytosol)
   Genes: 1181724.3.2164_56.peg

96. H+/K+ Gastric/Non-Gastric P-ATPase And ABC ATPase, periplasmatic (HKtpp), EC 3.6.3.10, 3.6.3.12
   ATP [cytosol] + H2O [cytosol] + potassium [periplasm] → ADP [cytosol] + H+ [periplasm] + potassium [cytosol] + phosphate [cytosol]

97. Hesperetin 3 7-Diglucuronide beta-glucuronidase (HST_37_DIGLC_GLCAASE)
   H2O + Hesperetin 3,7-Diglucuronide → D-glucuronate + Hesperetin 7-O-Glucuronide (Aglycone Of Hesperidin)  (cytosol)
   Genes: 1181724.3.2164_56.peg

98. Hesperetin 7-O-Glucuronide (Aglycone Of Hesperidin) beta-glucuronidase (HST_7_GLC_GLCAASE)
   H2O + Hesperetin 7-O-Glucuronide (Aglycone Of Hesperidin) → D-glucuronate + Hesperetin  (cytosol)
   Genes: 1181724.3.2164_56.peg

99. Hesperetin 3 7-Diglucuronide beta-glucuronidase (HST_37_DIGLC_GLCAASE2)
   H2O + Hesperetin 3,7-Diglucuronide → D-glucuronate + Hesperetin 3-O-Glucuronide (Aglycone Of Hesperidin)  (cytosol)
   Genes: 1181724.3.2164_56.peg

100. Hesperetin 3-O-Glucuronide (Aglycone Of Hesperidin) beta-glucuronidase (HST_3_GLC_GLCAASE)
   H2O + Hesperetin 3-O-Glucuronide (Aglycone Of Hesperidin) → D-glucuronate + Hesperetin  (cytosol)
   Genes: 1181724.3.2164_56.peg

101. Hesperetin 3-O-Glucuronide 7-Sulfate beta-glucuronidase (HST_3GLC_7S_GLCAASE)
   H2O + Hesperetin 3-O-Glucuronide 7-Sulfate → D-glucuronate + H+ + Hesperetin 7-O-Sulfate  (cytosol)
   Genes: 1181724.3.2164_56.peg

102. Hesperetin 7-O-Glucuronide 3-Sulfate beta-glucuronidase (HST_7GLC_3S_GLCAASE)
   H2O + Hesperetin 7-O-Glucuronide 3-Sulfate → D-glucuronate + H+ + Hesperetin 3-O-Sulfate  (cytosol)
   Genes: 1181724.3.2164_56.peg

103. ibuprofen acyl glucuronide beta-glucuronidase (IBUPGLUC_GLCAASE)
   H2O + ibuprofen acyl glucuronide → D-glucuronate + H+ + ibuprofen-S  (cytosol)
   Genes: 1181724.3.2164_56.peg

104. Indomethacin Glucuronide beta-glucuronidase (IMN_GLC_GLCAASE)
   H2O + Indomethacin Glucuronide → D-glucuronate + H+ + Indomethacin  (cytosol)
   Genes: 1181724.3.2164_56.peg

105. Indanyl Glucuronide M1 beta-glucuronidase (INV_M1_GLCAASE)
   H2O + Indanyl Glucuronide M1 → D-glucuronate + H+ + Indinavir  (cytosol)
   Genes: 1181724.3.2164_56.peg

106. 5-aminosalicylic acid acetylation (ISNZDAc)
   Acetyl-CoA + Isoniazid ⇌ N-Acetylisoniazid + CoA  (cytosol)
   Genes: 1181724.3.2055_48.peg

107. Isosorbide 5-Mononitrate 2-Beta-D-Glucuronide beta-glucuronidase (ISOSORBIDE_5MN_GLC_GLCAASE)
   H2O + Isosorbide 5-Mononitrate 2-Beta-D-Glucuronide → D-glucuronate + Isosorbide 5-Mononitrate  (cytosol)
   Genes: 1181724.3.2164_56.peg

108. Ketoprofen Glucuronide beta-glucuronidase (KPROFEN_GLC_GLCAASE)
   H2O + Ketoprofen Glucuronide → D-glucuronate + H+ + Ketoprofen (2-(3-Benzoylphenyl)Propionic Acid)  (cytosol)
   Genes: 1181724.3.2164_56.peg

109. Losartan-N1-glucuronide beta-glucuronidase (LSTN1GLUC_GLCAASE)
   H2O + Losartan-N1-glucuronide → D-glucuronate + H+ + Losartan  (cytosol)
   Genes: 1181724.3.2164_56.peg

110. Losartan-M4 (glucuronide derivative) beta-glucuronidase (LSTNM4_GLCAASE)
   H2O + Losartan-M4 (glucuronide derivative) → D-glucuronate + H+ + Losartan-E3174/ losartan-M6  (cytosol)
   Genes: 1181724.3.2164_56.peg

111. Losartan-N2-glucuronide / Losartan-M7 beta-glucuronidase (LSTNM7_GLCAASE)
   H2O + Losartan-N2-glucuronide / Losartan-M7 → D-glucuronate + H+ + Losartan  (cytosol)
   Genes: 1181724.3.2164_56.peg

112. Midazolam-glucuronide beta-glucuronidase (MDZGLC_GLCAASE)
   H2O + Midazolam-Glucuronide → D-glucuronate + H+ + Midazolam  (cytosol)
   Genes: 1181724.3.2164_56.peg

113. Midazolam Glucuronide beta-glucuronidase (MDZ_GLC_GLCAASE)
   H2O + Midazolam Glucuronide → D-glucuronate + Midazolam  (cytosol)
   Genes: 1181724.3.2164_56.peg

114. Misonidazole Glucuronide beta-glucuronidase (MISO_GLC_GLCAASE)
   H2O + Misonidazole Glucuronide → D-glucuronate + Misonidazole  (cytosol)
   Genes: 1181724.3.2164_56.peg

115. Morphine 3-Glucuronide beta-glucuronidase (MRPHN_3GLC_GLCAASE)
   H2O + Morphine 3-Glucuronide → D-glucuronate + H+ + Morphine  (cytosol)
   Genes: 1181724.3.2164_56.peg

116. Morphine 6-Glucuronide beta-glucuronidase (MRPHN_6GLC_GLCAASE)
   H2O + Morphine 6-Glucuronide → D-glucuronate + H+ + Morphine  (cytosol)
   Genes: 1181724.3.2164_56.peg

117. Metronidazole Beta-D-Glucuronide beta-glucuronidase (MTZ_GLC_GLCAASE)
   H2O + Metronidazole Beta-D-Glucuronide → D-glucuronate + Metronidazole  (cytosol)
   Genes: 1181724.3.2164_56.peg

118. Nisoldipine (M5) Glucuronide beta-glucuronidase (NSLDP_M5_GLC_GLCAASE)
   H2O + Nisoldipine (M5) Glucuronide → D-glucuronate + H+ + Nisoldipine (M5)  (cytosol)
   Genes: 1181724.3.2164_56.peg

119. Norverapamil Glucuronide beta-glucuronidase (NVERP_GLC_GLCAASE)
   H2O + H+ + Norverapamil Glucuronide → D-glucuronate + Norverapamil  (cytosol)
   Genes: 1181724.3.2164_56.peg

120. beta-glucuronidase reaction product export Norverapamil, periplasmatic (NVERPtepp)
   Norverapamil [cytosol] → Norverapamil [periplasm]

121. N-Hydroxylated Phenacetin Glucuronide beta-glucuronidase (N_OH_PHTN_GLC_GLCAASE)
   N-Hydroxylated Phenacetin Glucuronide + H2O → N-Hydroxylated Phenacetin + D-glucuronate  (cytosol)
   Genes: 1181724.3.2164_56.peg

122. O-Desmethylepigalantamine Glucuronide beta-glucuronidase (ODSM_EGLTMN_GLC_GLCAASE)
   H2O + O-Desmethylepigalantamine Glucuronide → D-glucuronate + O-Desmethylepigalantamine  (cytosol)
   Genes: 1181724.3.2164_56.peg

123. O-Desmethylgalantamine Glucuronide beta-glucuronidase (ODSM_GLTMN_GLC_GLCAASE)
   H2O + O-Desmethylgalantamine Glucuronide → D-glucuronate + O-Desmethylgalantamine  (cytosol)
   Genes: 1181724.3.2164_56.peg

124. Etravarine Monohydroxylated Glucuronide (M7) beta-glucuronidase (OH_ETR_GLC_GLCAASE)
   H2O + Etravarine Monohydroxylated Glucuronide (M7) → D-glucuronate + H+ + Etravarine Monohydroxylated (M1, M2, M3)  (cytosol)
   Genes: 1181724.3.2164_56.peg

125. Phenobarbital O-Glucuronide beta-glucuronidase (OH_PBL_GLC_GLCAASE)
   H2O + Phenobarbital O-Glucuronide → D-glucuronate + P-Hydroxyphenobarbital  (cytosol)
   Genes: 1181724.3.2164_56.peg

126. 3-(3-Hydroxyphenyl)Propionate Glucuronide beta-glucuronidase (PHPPA_GLC_GLCAASE)
   H2O + 3-(3-Hydroxyphenyl)Propionate Glucuronide → D-glucuronate + p-hydroxyphenylpropionic acid  (cytosol)
   Genes: 1181724.3.2164_56.peg

127. Phenacetin Glucuronide beta-glucuronidase (PHTN_GLC_GLCAASE)
   H2O + Phenacetin Glucuronide → N-Hydroxylated Phenacetin + D-glucuronate  (cytosol)
   Genes: 1181724.3.2164_56.peg

128. Probenecid Acyl Beta-D-Glucuronide beta-glucuronidase (PROB_GLC_GLCAASE)
   H2O + Probenecid Acyl Beta-D-Glucuronide → D-glucuronate + H+ + Probenecid  (cytosol)
   Genes: 1181724.3.2164_56.peg

129. Prontosil Glucuronide beta-glucuronidase (PRONT_GLC_GLCAASE)
   H2O + Prontosil Glucuronide → D-glucuronate + Prontosil  (cytosol)
   Genes: 1181724.3.2164_56.peg

130. Propranolol Glucuronide beta-glucuronidase (PROPL_GLC_GLCAASE)
   H2O + Propranolol Glucuronide → D-glucuronate + Propranolol  (cytosol)
   Genes: 1181724.3.2164_56.peg

131. Paroxetine Mii Glucuronide beta-glucuronidase (PRX_MII_GLC_GLCAASE)
   H2O + Paroxetine Mii Glucuronide → D-glucuronate + H+ + Paroxetine Mii  (cytosol)
   Genes: 1181724.3.2164_56.peg

132. Paroxetine Mi Glucuronide beta-glucuronidase (PRX_MI_GLC_GLCAASE)
   H2O + Paroxetine Mi Glucuronide → D-glucuronate + H+ + Paroxetine Mi  (cytosol)
   Genes: 1181724.3.2164_56.peg

133. pitavastatin-glucuronide beta-glucuronidase (PTVSTGLUC_GLCAASE)
   2 H2O + pitavastatin-glucuronide → 2 D-glucuronate + 2 H+ + pitavastatin  (cytosol)
   Genes: 1181724.3.2164_56.peg

134. pravastatin glucuronide beta-glucuronidase (PVSGLUC_GLCAASE)
   H2O + pravastatin glucuronide → D-glucuronate + pravastatin  (cytosol)
   Genes: 1181724.3.2164_56.peg

135. Lactam N-Glucuronide Of R406 beta-glucuronidase (R406_GLC_GLCAASE)
   H2O + Lactam N-Glucuronide Of R406 → D-glucuronate + H+ + R406  (cytosol)
   Genes: 1181724.3.2164_56.peg

136. Glucuronide R529 beta-glucuronidase (R529_GLC_GLCAASE)
   H2O + Glucuronide R529 → D-glucuronate + H+ + R529  (cytosol)
   Genes: 1181724.3.2164_56.peg

137. Regorafenib-glucuronide beta-glucuronidase (REGFNB_GLC_GLCAASE)
   H2O + regorafenib-N-ß-glucuronide → D-glucuronate + H+ + Regorafenib  (cytosol)
   Genes: 1181724.3.2164_56.peg

138. Repaglinide Acyl-Beta-D-Glucuronide beta-glucuronidase (REP_GLC_GLCAASE)
   H2O + Repaglinide Acyl-Beta-D-Glucuronide → D-glucuronate + H+ + Repaglinide  (cytosol)
   Genes: 1181724.3.2164_56.peg

139. SKF 104557 Carbamyl Glucuronide beta-glucuronidase (RPN_104557_CB_GLC_GLCAASE)
   H2O + SKF 104557 Carbamyl Glucuronide → CO2 + D-glucuronate + H+ + SKF 104557 (N-Despropyl Ropinirole)  (cytosol)
   Genes: 1181724.3.2164_56.peg

140. SKF 96990 Glucuronide beta-glucuronidase (RPN_96990_GLC_GLCAASE)
   H2O + SKF 96990 Glucuronide → D-glucuronate + SKF 96990  (cytosol)
   Genes: 1181724.3.2164_56.peg

141. SKF 89124 Glucuronide beta-glucuronidase (RPN_OH_GLC_GLCAASE)
   H2O + SKF 89124 Glucuronide → D-glucuronate + Hydroxy Ropinirole  (cytosol)
   Genes: 1181724.3.2164_56.peg

142. rosuvastatin-glucuronide beta-glucuronidase (RSVGLUC_GLCAASE)
   2 H2O + rosuvastatin-glucuronide → 2 D-glucuronate + 2 H+ + rosuvastatin  (cytosol)
   Genes: 1181724.3.2164_56.peg

143. R-6-Hydroxywarfarin Glucuronate beta-glucuronidase (R_6OH_WARF_GLC_GLCAASE)
   R-6-Hydroxywarfarin Glucuronate + H2O → R-6-Hydroxywarfarin + D-glucuronate + 2 H+  (cytosol)
   Genes: 1181724.3.2164_56.peg

144. R-7-Hydroxy Warfarin Glucuronate beta-glucuronidase (R_7OH_WARF_GLC_GLCAASE)
   R-7-Hydroxy Warfarin Glucuronate + H2O → R-7-Hydroxywarfarin + D-glucuronate + 2 H+  (cytosol)
   Genes: 1181724.3.2164_56.peg

145. R-8-Hydroxywarfarin Glucuronate beta-glucuronidase (R_8OH_WARF_GLC_GLCAASE)
   R-8-Hydroxywarfarin Glucuronate + H2O → R-8-Hydroxywarfarin + D-glucuronate + 2 H+  (cytosol)
   Genes: 1181724.3.2164_56.peg

146. SCH 488128 beta-glucuronidase (SCH_488128_GLCAASE)
   H2O + SCH 488128 → Ezetimibe + D-glucuronate  (cytosol)
   Genes: 1181724.3.2164_56.peg

147. SCH 57871 Glucuronide beta-glucuronidase (SCH_57871_GLC_GLCAASE)
   H2O + SCH 57871 Glucuronide → D-glucuronate + SCH 57871  (cytosol)
   Genes: 1181724.3.2164_56.peg

148. Selenate reductase (2-demethylmenaquinone), periplasmatic (SELRdmqpp)
   2-Demethylmenaquinol 8 [cytosol] + selenate [periplasm] → 2-Demethylmenaquinone 8 [cytosol] + H2O [periplasm] + selenite [periplasm]

149. Selenate reductase (Menaquinol), periplasmatic (SELRmqpp)
   Menaquinol 8 [cytosol] + selenate [periplasm] → H2O [periplasm] + Menaquinone 8 [cytosol] + selenite [periplasm]

150. Nw 1689 Acyl Glucuronide beta-glucuronidase (SFND_1689_GLC_GLCAASE)
   H2O + Nw 1689 Acyl Glucuronide → D-glucuronate + H+ + Nw 1689 (N-Dealkylated Safinamide)  (cytosol)
   Genes: 1181724.3.2164_56.peg

151. Sulfathiazole Glucuronide beta-glucuronidase (SFTZ_GLC_GLCAASE)
   H2O + Sulfathiazole Glucuronide → D-glucuronate + Sulfathiazole  (cytosol)
   Genes: 1181724.3.2164_56.peg

152. simvastatin-acyl-glucuronide beta-glucuronidase (SIMVGLUC_GLCAASE)
   H2O + simvastatin-acyl-glucuronide → D-glucuronate + H+ + simvastatin dihydroxy acid form  (cytosol)
   Genes: 1181724.3.2164_56.peg

153. 2-Sulfamoylacetylphenol Glucuronide beta-glucuronidase (SMAP_GLC_GLCAASE)
   H2O + 2-Sulfamoylacetylphenol Glucuronide → D-glucuronate + H+ + 2-Sulfamoylacetylphenol  (cytosol)
   Genes: 1181724.3.2164_56.peg

154. SN38 glucuronide beta-glucuronidase (SN38G_GLCAASE)
   H2O + SN38 glucuronide → D-glucuronate + H+ + SN-38  (cytosol)
   Genes: 1181724.3.2164_56.peg

155. Sulfinpyrazone Glucuronide beta-glucuronidase (SPZ_GLC_GLCAASE)
   H2O + Sulfinpyrazone Glucuronide → D-glucuronate + Sulfinpyrazone  (cytosol)
   Genes: 1181724.3.2164_56.peg

156. Sulfinpyrazone Sulfone Glucuronide beta-glucuronidase (SPZ_SFN_GLC_GLCAASE)
   H2O + Sulfinpyrazone Sulfone Glucuronide → D-glucuronate + Sulfinpyrazone Sulfone  (cytosol)
   Genes: 1181724.3.2164_56.peg

157. Sitagliptin M3 (Ether Glucuronide Conjugate Of A Hydroxylated Derivative) beta-glucuronidase (STG_M3_GLCAASE)
   H2O + Sitagliptin M3 (Ether Glucuronide Conjugate Of A Hydroxylated Derivative) → D-glucuronate + Sitagliptin  (cytosol)
   Genes: 1181724.3.2164_56.peg

158. Sitagliptin M4 (N-Carbomyl Glucuronide Conjugate) beta-glucuronidase (STG_M4_GLCAASE)
   H2O + H+ + Sitagliptin M4 (N-Carbomyl Glucuronide Conjugate) → CO2 + D-glucuronate + Sitagliptin  (cytosol)
   Genes: 1181724.3.2164_56.peg

159. S-4-Hydroxywarfarin Glucuronate beta-glucuronidase (S_4OH_WARF_GLC_GLCAASE)
   S-4-Hydroxywarfarin Glucuronate + H2O → S-4-Hydroxywarfarin + D-glucuronate + 2 H+  (cytosol)
   Genes: 1181724.3.2164_56.peg

160. S-6-Hydroxywarfarin Glucuronate beta-glucuronidase (S_6OH_WARF_GLC_GLCAASE)
   S-6-Hydroxywarfarin Glucuronate + H2O → S-6-Hydroxywarfarin + D-glucuronate + 2 H+  (cytosol)
   Genes: 1181724.3.2164_56.peg

161. N-(2-Methyl-3-Chlorophenyl)-Anthranilic Acid beta-glucuronidase (TAT_GLCAASE)
   H2O + N-(2-Methyl-3-Chlorophenyl)-Anthranilic Acid → D-glucuronate + H+ + Tolfenamic Acid  (cytosol)
   Genes: 1181724.3.2164_56.peg

162. Troglitazone Glucuronide beta-glucuronidase (TGZ_GLC_GLCAASE)
   H2O + Troglitazone Glucuronide → D-glucuronate + Troglitazone  (cytosol)
   Genes: 1181724.3.2164_56.peg

163. NAD(P) transhydrogenase, periplasmatic (THD2pp), EC 1.6.1.1
   2 H+ [periplasm] + NADH [cytosol] + NADP+ [cytosol] → 2 H+ [cytosol] + NAD+ [cytosol] + NADPH [cytosol]

164. N-(2-Hydroxymethyl-3-Chlorophenyl)-Anthranilic Acid beta-glucuronidase (TLF_A_M1_GLCAASE)
   H2O + N-(2-Hydroxymethyl-3-Chlorophenyl)-Anthranilic Acid → D-glucuronate + H+ + Tolfenamic Acid 2  (cytosol)
   Genes: 1181724.3.2164_56.peg

165. N-(2-Hydroxymethyl-3-Chloro-4-Hydroxyphenyl)-Anthranilic Acid beta-glucuronidase (TLF_A_M2_GLCAASE)
   H2O + N-(2-Hydroxymethyl-3-Chloro-4-Hydroxyphenyl)-Anthranilic Acid → D-glucuronate + H+ + Tolfenamic Acid 2A  (cytosol)
   Genes: 1181724.3.2164_56.peg

166. N-(2-Formyl-3-Chlorophenyl) Anthranilic Acid beta-glucuronidase (TLF_A_M3_GLCAASE)
   H2O + N-(2-Formyl-3-Chlorophenyl) Anthranilic Acid → D-glucuronate + H+ + Tolfenamic Acid 3  (cytosol)
   Genes: 1181724.3.2164_56.peg

167. Tolfenamic Acid M4A beta-glucuronidase (TLF_A_M4A_GLCAASE)
   H2O + Tolfenamic Acid M4A → D-glucuronate + H+ + Tolfenamic Acid 1A  (cytosol)
   Genes: 1181724.3.2164_56.peg

168. N-(2-Methyl-3- Chloro-4-Hydroxyphenyl)-Anthranilic Acid beta-glucuronidase (TLF_A_M4_GLCAASE)
   H2O + N-(2-Methyl-3- Chloro-4-Hydroxyphenyl)-Anthranilic Acid → D-glucuronate + H+ + Tolfenamic Acid 1A  (cytosol)
   Genes: 1181724.3.2164_56.peg

169. Tolfenamic Acid M5A beta-glucuronidase (TLF_A_M5A_GLCAASE)
   H2O + Tolfenamic Acid M5A → D-glucuronate + Tolfenamic Acid 1B  (cytosol)
   Genes: 1181724.3.2164_56.peg

170. Tolfenamic Acid M5B beta-glucuronidase (TLF_A_M5B_GLCAASE)
   H2O + Tolfenamic Acid M5B → D-glucuronate + N-(2-Methyl-3-Chloro-5-Hydroxyphenyl)-Anthranilic Acid  (cytosol)
   Genes: 1181724.3.2164_56.peg

171. N-(2-Methyl-3-Chloro-5-Hydroxyphenyl)-Anthranilic Acid beta-glucuronidase (TLF_A_M5_GLCAASE)
   H2O + N-(2-Methyl-3-Chloro-5-Hydroxyphenyl)-Anthranilic Acid → D-glucuronate + H+ + Tolfenamic Acid 1B  (cytosol)
   Genes: 1181724.3.2164_56.peg

172. N-(2-Carboxy-3-Chlorophenyl)-Anthranilic Acid beta-glucuronidase (TLF_A_M6_GLCAASE)
   H2O + N-(2-Carboxy-3-Chlorophenyl)-Anthranilic Acid → D-glucuronate + H+ + Tolfenamic Acid 4  (cytosol)
   Genes: 1181724.3.2164_56.peg

173. N-(2-Methyl-3-Chloro-4-Metoxyphenyl)-Anthranilic Acid beta-glucuronidase (TLF_A_M9_GLCAASE)
   H2O + N-(2-Methyl-3-Chloro-4-Metoxyphenyl)-Anthranilic Acid → D-glucuronate + H+ + Tolfenamic Acid 1X  (cytosol)
   Genes: 1181724.3.2164_56.peg

174. Telmisartan Glucuronide beta-glucuronidase (TLMS_GLC_GLCAASE)
   H2O + Telmisartan Glucuronide → D-glucuronate + H+ + Telmisartan  (cytosol)
   Genes: 1181724.3.2164_56.peg

175. Tolcapone N-Acetyl Amino Glucuronide beta-glucuronidase (TOLCP_AC_GLC_GLCAASE)
   H2O + Tolcapone N-Acetyl Amino Glucuronide → D-glucuronate + Tolcapone N-Acetyl Amino Metabolite  (cytosol)
   Genes: 1181724.3.2164_56.peg

176. Tolcapone Amine Glucuronide beta-glucuronidase (TOLCP_AM_GLC_GLCAASE)
   H2O + Tolcapone Amine Glucuronide → D-glucuronate + Tolcapone Amine Derivative  (cytosol)
   Genes: 1181724.3.2164_56.peg

177. Tolcapone 3-Beta-D-Glucuronide beta-glucuronidase (TOLCP_GLC_GLCAASE)
   H2O + Tolcapone 3-Beta-D-Glucuronide → D-glucuronate + Tolcapone  (cytosol)
   Genes: 1181724.3.2164_56.peg

178. Tempol 1-O-Glucuronide And 4-O-Glucoside beta-glucuronidase (TPNO_1GLC_4G_GLCAASE)
   H2O + Tempol 1-O-Glucuronide And 4-O-Glucoside → D-glucuronate + H+ + Tempol 4-O-Glucoside  (cytosol)
   Genes: 1181724.3.2164_56.peg

179. Tempol 4-O-Glucuronide beta-glucuronidase (TPNO_4GLC_GLCAASE)
   H2O + Tempol 4-O-Glucuronide → D-glucuronate + H+ + Tempol Hydroxylamine  (cytosol)
   Genes: 1181724.3.2164_56.peg

180. thiomethyl-sulphoxide-acetaminophen-glucuronide beta-glucuronidase (TSACMGLUC_GLCAASE)
   H2O + thiomethyl-sulphoxide-acetaminophen-glucuronide → D-glucuronate + thiomethyl-sulphoxide-conjugate-acetaminophen  (cytosol)
   Genes: 1181724.3.2164_56.peg

181. Eltrombopag M3 (Glucuronide Conjugate) beta-glucuronidase (ELTR_M3_GLCAASE)
   2 S-Adenosyl-L-homocysteine + Eltrombopag M3 (Glucuronide Conjugate) + 4 H+ + 2 NADH → 2 S-Adenosyl-L-methionine + D-glucuronate + 2 NAD+ + Sb-611855 (Intermediate Of M3)  (cytosol)
   Genes: 1181724.3.2164_56.peg

182. glucuronide-conjugate of 3-methoxy-acetaminophen beta-glucuronidase (GLC3MEACP_GLCAASE)
   S-Adenosyl-L-methionine + glucuronide-conjugate of 3-methoxy-acetaminophen + H2O → 3-methoxy-acetaminophen + S-Adenosyl-L-homocysteine + D-glucuronate + H+  (cytosol)
   Genes: 1181724.3.2164_56.peg